9-cis, 11-trans-octadecadienoyl-CoA degradation (isomerase-dependent, yeast) in Serinicoccus marinus
Subsystem of Serinicoccus-marinus (paromita98/RECONSTRUCTION-OF-GENOME-SCALE-METABOLIC-MODEL), a genome-scale metabolic model of Serinicoccus marinus. It holds 29 reactions and 5 genes.

- CoA + 3-Oxoadipyl-CoA -> Acetyl-CoA + Succinyl-CoA in the cytosol. Succinyl-CoA:acetyl-CoA C-acyltransferase (EC 2.3.1.9, 2.3.1.16), encoded by NZ_CP043808_1_2551709_2550459 or NZ_CP043808_1_568861_567644.
- Acetyl-CoA + Propionyl-CoA <-> CoA + 2-Methylacetoacetyl-CoA in the cytosol. acetyl-CoA:propanoyl-CoA 2-C-acetyltransferase (EC 2.3.1.9, 2.3.1.16), encoded by NZ_CP043808_1_2551709_2550459 or NZ_CP043808_1_568861_567644.
- Acetyl-CoA + Butyryl-CoA <-> CoA + 3-Oxohexanoyl-CoA in the cytosol. butanoyl-CoA:acetyl-CoA C-butanoyltransferase (EC 2.3.1.9, 2.3.1.16), encoded by NZ_CP043808_1_2551709_2550459 or NZ_CP043808_1_568861_567644.
- Acetyl-CoA + Octanoyl-CoA <-> CoA + 3-Oxodecanoyl-CoA in the cytosol. Octanoyl-CoA:acetyl-CoA C-acyltransferase (EC 2.3.1.9, 2.3.1.16), encoded by NZ_CP043808_1_2551709_2550459 or NZ_CP043808_1_568861_567644.
- Acetyl-CoA + Myristoyl-CoA <-> CoA + 3-Oxopalmitoyl-CoA in the cytosol. myristoyl-CoA:acetylCoA C-myristoyltransferase (EC 2.3.1.9, 2.3.1.16), encoded by NZ_CP043808_1_2551709_2550459 or NZ_CP043808_1_568861_567644.
- Acetyl-CoA + Decanoyl-CoA <-> CoA + 3-Oxododecanoyl-CoA in the cytosol. Decanoyl-CoA:acetyl-CoA C-acyltransferase (EC 2.3.1.9, 2.3.1.16), encoded by NZ_CP043808_1_2551709_2550459 or NZ_CP043808_1_568861_567644.
- Acetyl-CoA + Hexanoyl-CoA <-> CoA + 3-Oxooctanoyl-CoA in the cytosol. Hexanoyl-CoA:acetyl-CoA C-acyltransferase (EC 2.3.1.9, 2.3.1.16), encoded by NZ_CP043808_1_2551709_2550459 or NZ_CP043808_1_568861_567644.
- CoA + Benzoyl acetyl-CoA <-> H+ + Acetyl-CoA + Benzoyl-CoA in the cytosol. rxn03796 (EC 2.3.1.9, 2.3.1.16), encoded by NZ_CP043808_1_2551709_2550459 or NZ_CP043808_1_568861_567644.
- Acetyl-CoA + Acyl-CoA <-> CoA + 3-Oxoacyl-CoA in the cytosol. Acyl-CoA:acetyl-CoA C-acyltransferase (EC 2.3.1.9, 2.3.1.16), encoded by NZ_CP043808_1_2551709_2550459 or NZ_CP043808_1_568861_567644.
- Acetyl-CoA + Lauroyl-CoA <-> CoA + 3-Oxotetradecanoyl-CoA in the cytosol. Lauroyl-CoA:acetyl-CoA C-acyltransferase (EC 2.3.1.9, 2.3.1.16), encoded by NZ_CP043808_1_2551709_2550459 or NZ_CP043808_1_568861_567644.
- Acetyl-CoA + OPC6-CoA <-> CoA + 3-Oxo-OPC8-CoA in the cytosol. rxn07681 (EC 2.3.1.9, 2.3.1.16), encoded by NZ_CP043808_1_2551709_2550459 or NZ_CP043808_1_568861_567644.
- Acetyl-CoA + OPC4-CoA <-> CoA + 3-Oxo-OPC6-CoA in the cytosol. rxn07685 (EC 2.3.1.9, 2.3.1.16), encoded by NZ_CP043808_1_2551709_2550459 or NZ_CP043808_1_568861_567644.
- Acetyl-CoA + (+)-7-Isojasmonic acid CoA <-> CoA + 3-Oxo-OPC4-CoA in the cytosol. rxn07689 (EC 2.3.1.9, 2.3.1.16), encoded by NZ_CP043808_1_2551709_2550459 or NZ_CP043808_1_568861_567644.
- Acetyl-CoA + (4Z,7Z,10Z,13Z,16Z,19Z)-Docosahexaenoyl-CoA <-> CoA + (6Z,9Z,12Z,15Z,18Z,21Z)-3-Oxotetracosahexa-6,9,12,15,18,21-enoyl-CoA in the cytosol. rxn07727 (EC 2.3.1.9, 2.3.1.16), encoded by NZ_CP043808_1_2551709_2550459 or NZ_CP043808_1_568861_567644.
- Acetyl-CoA + (4Z,7Z,10Z,13Z,16Z)-Docosapentaenoyl-CoA <-> CoA + (6Z,9Z,12Z,15Z,18Z)-3-Oxotetracosapenta-6,9,12,15,18-enoyl-CoA in the cytosol. rxn07743 (EC 2.3.1.9, 2.3.1.16), encoded by NZ_CP043808_1_2551709_2550459 or NZ_CP043808_1_568861_567644.
- CoA + 7-Methyl-3-oxo-6-octenoyl-CoA <-> Acetyl-CoA + 5-Methylhex-4-enoyl-CoA in the cytosol. 7-methyl-3-oxo-6-octenoyl-CoA:acetyl-CoA C-acyltransferase (EC 2.3.1.9, 2.3.1.16), encoded by NZ_CP043808_1_2551709_2550459 or NZ_CP043808_1_568861_567644.
- CoA + 5-Methyl-3-oxo-4-hexenoyl-CoA <-> H+ + Acetyl-CoA + Dimethylacryloyl-CoA in the cytosol. 3-methylcrotonyl-CoA:acetyl-CoA C-acyltransferase (EC 2.3.1.9, 2.3.1.16), encoded by NZ_CP043808_1_2551709_2550459 or NZ_CP043808_1_568861_567644.
- (3Z)-Dodecenoyl-CoA <-> H+ + (2E)-Dodecenoyl-CoA in the cytosol. 3-cis-Dodecenoyl-CoA delta3-cis-delta2-trans-isomerase (EC 5.3.3.8), no gene assigned.
- cis,cis-3,6-Dodecadienoyl-CoA <-> trans,cis-Lauro-2,6-dienoyl-CoA in the cytosol. cis,cis-3,6-Dodecadienoyl-CoA delta3-cis-delta2-trans-isomerase (EC 5.3.3.8), no gene assigned.
- CoA + 3alpha,7alpha-Dihydroxy-5beta-24-oxocholestanoyl-CoA -> Propionyl-CoA + Chenodeoxyglycocholoyl-CoA in the cytosol. acetyl-CoA C-acyltransferase, putative / 3-ketoacyl-CoA thiolase, putative (EC 2.3.1.9, 2.3.1.16), encoded by NZ_CP043808_1_2551709_2550459 or NZ_CP043808_1_568861_567644.
- Hexadecenoyl-CoA -> H+ + (2E)-Hexadecenoyl-CoA in the cytosol. hexadecenoyl-coa cis-trans isomerization (EC 5.3.3.8), no gene assigned.
- CoA + 3-Oxostearoyl-CoA -> H+ + Acetyl-CoA + Palmitoyl-CoA in the cytosol. 3-ketoacyl-CoA thiolase (EC 2.3.1.9, 2.3.1.16), encoded by NZ_CP043808_1_2551709_2550459 or NZ_CP043808_1_568861_567644.
- O2 + Palmitoyl-CoA -> H2O2 + (2E)-Hexadecenoyl-CoA in the cytosol. acyl-CoA oxidase (hexadecanoyl-CoA), peroxisomal (EC 1.3.3.6), encoded by NZ_CP043808_1_1190269_1189148 or NZ_CP043808_1_2552489_2554324 or NZ_CP043808_1_3218600_3217449.
- Octadecenoyl-CoA -> (2E)-Octadecenoyl-CoA in the cytosol. Octadecenoyl-coa cis-trans isomerization (EC 5.3.3.8), no gene assigned.
- Tetradecenoyl-CoA -> H+ + (2E)-Tetradecenoyl-CoA in the cytosol. tetradecenoyl-coa cis-trans isomerization (EC 5.3.3.8), no gene assigned.
- H+ + O2 + strcoa -> H2O2 + (2E)-Octadecenoyl-CoA in the cytosol. acyl-CoA oxidase (octadecanoyl-CoA), peroxisomal (EC 1.3.3.6), encoded by NZ_CP043808_1_1190269_1189148 or NZ_CP043808_1_2552489_2554324 or NZ_CP043808_1_3218600_3217449.
- O2 + Myristoyl-CoA -> H2O2 + (2E)-Tetradecenoyl-CoA in the cytosol. acyl-CoA oxidase (EC 1.3.3.6), encoded by NZ_CP043808_1_1190269_1189148 or NZ_CP043808_1_2552489_2554324 or NZ_CP043808_1_3218600_3217449.
- O2 + Lauroyl-CoA -> H2O2 + (2E)-Dodecenoyl-CoA in the cytosol. acyl-CoA oxidase (dodecanoyl-CoA), peroxisomal (EC 1.3.3.6), encoded by NZ_CP043808_1_1190269_1189148 or NZ_CP043808_1_2552489_2554324 or NZ_CP043808_1_3218600_3217449.
- O2 + Decanoyl-CoA -> H2O2 + (2E)-Decenoyl-CoA in the cytosol. acyl-CoA oxidase (decanoyl-CoA), peroxisomal (EC 1.3.3.6), encoded by NZ_CP043808_1_1190269_1189148 or NZ_CP043808_1_2552489_2554324 or NZ_CP043808_1_3218600_3217449.

Genes: NZ_CP043808_1_2551709_2550459, NZ_CP043808_1_568861_567644, NZ_CP043808_1_1190269_1189148, NZ_CP043808_1_2552489_2554324, NZ_CP043808_1_3218600_3217449